# ABC transporters - Saccharolobus islandicus LAL14/1
KEGG pathway sic02010
Organism: Saccharolobus islandicus LAL14/1 (Prokaryotes > Archaea > Thermoproteota > Saccharolobus)
Genes are placed on KEGG's reference pathway by orthology. The organism may not use every step.
Class: Environmental Information Processing > Membrane transport

The ATP-binding cassette (ABC) transporters form one of the largest known protein families, and are widespread in bacteria, archaea, and eukaryotes. They couple ATP hydrolysis to active transport of a wide variety of substrates such as ions, sugars, lipids, sterols, peptides, proteins, and drugs. The structure of a prokaryotic ABC transporter usually consists of three components; typically two integral membrane proteins each having six transmembrane segments, two peripheral proteins that bind and hydrolyze ATP, and a periplasmic (or lipoprotein) substrate-binding protein. Many of the genes for the three components form operons as in fact observed in many bacterial and archaeal genomes. On the other hand, in a typical eukaryotic ABC transporter, the membrane spanning protein and the ATP-binding protein are fused, forming a multi-domain protein with the membrane-spanning domain (MSD) and the nucleotide-binding domain (NBD).

[Interactions and regulation (reference wiring, genes placed by orthology)]
* Orthophosphate is linked to SiL_1505 [pstB] (relation type not given).
* Molybdate/Tungstate is linked to the complex of SiL_1625 [wtpC] + SiL_1071 [wtpB] + SiL_1072 [wtpA] (relation type not given).
* Maltose/Maltodextrin is linked to SiL_0941 [msmX]/SiL_2438 [msmX] (relation type not given).
* Galactose oligosaccharide/Cyclomaltodextrin/Maltodextrin is linked to the complex of SiL_0941 [msmX]/SiL_2438 [msmX] + SiL_0940 [ganQ] + SiL_0939 [ganP] + SiL_0938 [cycB] (relation type not given).
* L-Valine/L-Leucine/L-Isoleucine is linked to the complex of SiL_2309 [livF] + SiL_2308 [livG] + SiL_2311 [livM] + SiL_2310 [livH] + SiL_2307 [livK] (relation type not given).
* Melibiose/Raffinose/Isomaltotriose is linked to SiL_0941 [msmX]/SiL_2438 [msmX] (relation type not given).
* Mannitol/D-Sorbitol is linked to SiL_0941 [msmX]/SiL_2438 [msmX] (relation type not given).
* Sucrose/Maltose/alpha,alpha-Trehalose is linked to SiL_0941 [msmX]/SiL_2438 [msmX] (relation type not given).
* Cellobiose is linked to SiL_0941 [msmX]/SiL_2438 [msmX] (relation type not given).
* alpha-1,5-L-Arabinobiose/alpha-1,5-L-Arabinotriose/alpha-1,5-L-Arabinotetraose is linked to SiL_0941 [msmX]/SiL_2438 [msmX] (relation type not given).
* Chitobiose is linked to SiL_0941 [msmX]/SiL_2438 [msmX] (relation type not given).
* D-Glucose/L-Arabinose is linked to the complex of SiL_2142 [glcV]/SiL_2303 [glcV] + SiL_2143 [glcU]/SiL_2304 [glcU] + SiL_2144 [glcT]/SiL_2305 [glcT] + SiL_2145 [glcS]/SiL_2306 [glcS] (relation type not given).
* D-Glucose/D-Mannose is linked to SiL_0941 [msmX]/SiL_2438 [msmX] (relation type not given).
* Biotin is linked to SiL_0715 [ecfT] (relation type not given).

[Genes]
* SiL_1072: ABC-type molybdate transport system, periplasmiccomponent [K15495]
* SiL_1071: ABC-type sulfate transport system, permease component [K15496]
* SiL_1625: ABC-type sugar transport systems, ATPase component [K15497; EC 7.3.2.5, 7.3.2.6]
* SiL_0941: ABC-type sugar transport systems, ATPase component [K10112; EC 7.5.2.-]
* SiL_2438: ABC-type sugar transport systems, ATPase component [K10112; EC 7.5.2.-]
* SiL_0938: Maltose-binding periplasmic protein/domains [K15770]
* SiL_0939: ABC-type sugar transport systems, permease component [K15771]
* SiL_0940: ABC-type maltose transport systems, permease component [K15772]
* SiL_2145: ABC-type sugar transport system, periplasmic component [K10196]
* SiL_2306: ABC-type sugar transport system, periplasmic component [K10196]
* SiL_2144: ABC-type sugar transport systems, permease component [K10197]
* SiL_2305: ABC-type sugar transport systems, permease component [K10197]
* SiL_2143: ABC-type sugar transport system, permease component [K10198]
* SiL_2304: ABC-type sugar transport system, permease component [K10198]
* SiL_2142: ABC-type sugar transport systems, ATPase component [K10199]
* SiL_2303: ABC-type sugar transport systems, ATPase component [K10199]
* SiL_1505: ABC transporter [K02036; EC 7.3.2.1]
* SiL_2307: ABC-type branched-chain amino acid transport systems, periplasmic component [K01999]
* SiL_2310: Branched-chain amino acid ABC-type transport system, permease component [K01997]
* SiL_2311: ABC-type branched-chain amino acid transport system, permease component [K01998]
* SiL_2308: ABC transporter [K01995]
* SiL_2309: ABC-type branched-chain amino acid transport systems, ATPase component [K01996]
* SiL_0715: ABC-type cobalt transport system, permease component CbiQ-related transporter [K16785]
